SRR9274569.asm1 (Gibbons-Lab/2021_microbiome_course_data): Fatty Acid Metabolism
Organism: an organism or community that the file does not name
19 reactions and 10 genes.
The model file names no subsystems; reactions are grouped by the subsystem or pathway that their identifiers have in BiGG, VMH, KEGG or MetaCyc, so a group may be only a fragment of its pathway.

reaction | equation | compartment | EC | gene rule | PMID
2 4 dienoyl CoA reductase | 2 trans 4 cis decadienoyl CoA + H+ + NADPH -> Trans-Dec-2-enoyl-CoA + NADP+ | cytosol | - | k141_41_40 | -
Linoleoyl-CoA hydrolase (18:2(9Z,12Z)) | H2O + Linoleic coenzyme A -> CoA + H+ + Linoleic acid (all cis C18:2) n-6 | cytosol | 3.1.2.2 | k141_39_429 | -
Fatty acid  CoA ligase  tetradecenoate | ATP + CoA + Tetradecenoate (n-C14:1) -> AMP + Diphosphate + Tetradecenoyl-CoA (n-C14:1CoA) | cytosol | 6.2.1.3 | k141_31_16 or k141_36_110 or k141_36_162 or k141_36_167 | -
Acyl CoA dehydrogenase  cis tetradec 7 enoyl CoA | FAD + Tetradecenoyl-CoA (n-C14:1CoA) <-> FADH2 + Trans cis tetradeca 2 7 dienoyl CoA | cytosol | - | - | -
Palmitoyl Coenzyme A Hydrolase | H2O + Vaccenyl coenzyme A -> CoA + H+ + Vaccenic acid | cytosol | - | k141_39_429 | -
Malonyl-CoA Decarboxylase cytoplasmic | H+ + Malonyl CoA -> Acetyl-CoA + CO2 | cytosol | 4.1.1.9 | k141_39_270 and k141_39_271 | -
Fatty acid synthase  n C80   lumped reaction | Acetyl-CoA + 8 H+ + 3 Malonyl CoA + 6 NADPH -> 3 CO2 + 4 CoA + 2 H2O + 6 NADP+ + Octanoate (n-C8:0) | cytosol | 2.3.1.85 | k141_39_272 or (k141_35_12 and k141_39_272) | -
Fatty acid synthase  n C100 | 3 H+ + Malonyl CoA + 2 NADPH + Octanoate (n-C8:0) -> CO2 + CoA + Decanoate (n-C10:0) + H2O + 2 NADP+ | cytosol | 2.3.1.85 | k141_39_272 or (k141_35_12 and k141_39_272) | -
Fatty acid synthase  n C120 | Decanoate (n-C10:0) + 3 H+ + Malonyl CoA + 2 NADPH -> CO2 + CoA + Dodecanoate (n-C12:0) + H2O + 2 NADP+ | cytosol | 2.3.1.85 | k141_39_272 or (k141_35_12 and k141_39_272) | -
Fatty acid synthase  n C140 | Dodecanoate (n-C12:0) + 3 H+ + Malonyl CoA + 2 NADPH -> CO2 + CoA + H2O + 2 NADP+ + Tetradecanoate (n-C14:0) | cytosol | 2.3.1.85 | k141_39_272 or (k141_35_12 and k141_39_272) | -
Fatty acid synthase  n C160 | 3 H+ + Malonyl CoA + 2 NADPH + Tetradecanoate (n-C14:0) -> CO2 + CoA + H2O + Hexadecanoate (n-C16:0) + 2 NADP+ | cytosol | 2.3.1.85 | k141_39_272 or (k141_35_12 and k141_39_272) | -
Fatty acid synthase  n C180 | 3 H+ + Hexadecanoate (n-C16:0) + Malonyl CoA + 2 NADPH -> CO2 + CoA + H2O + 2 NADP+ + Octadecanoate (n-C18:0) | cytosol | 2.3.1.85 | k141_39_272 or (k141_35_12 and k141_39_272) | -
Fatty acid oxidation (octadecanoate) | ATP + 9 CoA + 8 FAD + 8 H2O + 8 NAD+ + Octadecanoate (n-C18:0) -> 9 Acetyl-CoA + AMP + 8 FADH2 + 8 H+ + 8 NADH + Diphosphate | cytosol | - | - | -
Fatty acid synthase  n C181 | 4 H+ + Hexadecanoate (n-C16:0) + Malonyl CoA + 3 NADPH + O2 -> CO2 + CoA + 3 H2O + 3 NADP+ + Octadecenoate (n-C18:1) | cytosol | - | k141_35_12 and k141_39_272 | -
Fatty acid synthase  n C161 | 4 H+ + Malonyl CoA + 3 NADPH + O2 + Tetradecanoate (n-C14:0) -> CO2 + CoA + 3 H2O + Hexadecenoate (n-C16:1) + 3 NADP+ | cytosol | - | k141_35_12 and k141_39_272 | -
FAO11 | ATP + 8 CoA + 6 FAD + 7 H2O + Hexadecenoate (n-C16:1) + 7 NAD+ -> 8 Acetyl-CoA + AMP + 6 FADH2 + 7 H+ + 7 NADH + Diphosphate | cytosol | - | - | -
Long-Chain-Fatty-Acid Coenzyme A Ligase | ATP + CoA + Dodecanoate (n-C12:0) -> AMP + Dodecanoyl-CoA (n-C12:0CoA) + Diphosphate | cytosol | - | k141_31_16 or k141_36_110 or k141_36_167 | -
Fatty acid CoA thioesterase  heptanoate | H2O + Heptanoyl-COA -> CoA + H+ + Heptanoate | cytosol | - | k141_39_429 | -
Acyl-CoA synthetase (7:0) | ATP + CoA + Heptanoate -> AMP + Heptanoyl-COA + Diphosphate | cytosol | - | k141_31_16 or k141_36_162 | -

Genes: k141_41_40, k141_39_429, k141_31_16, k141_36_110, k141_36_162, k141_36_167, k141_39_272, k141_35_12, k141_39_270, k141_39_271